AGORA2 Escherichia coli 97 0010: Glycolysis/gluconeogenesis
Organism: Escherichia coli 97 0010
38 reactions and 63 genes.

1. 6-phospho-beta-glucosidase, EC 3.2.1.86
   Water + Salicin 6-phosphate → 2-(Hydroxymethyl)phenol + D-Glucose 6-phosphate  (cytosol)
   Genes: WP_001301828.1 or WP_000110348.1 or WP_000078748.1 or EC970010_RS19930

2. alpha-D-Glucose 6-phosphate ketol-isomerase, EC 5.3.1.9
   D-Glucose 6-phosphate ⇌ beta-D-glucose 6-phosphate  (cytosol)
   Genes: WP_000789986.1 or EC970010_RS26535

3. beta-D-Glucose 6-phosphate ketol-isomerase, EC 5.3.1.9
   beta-D-glucose 6-phosphate ⇌ D-Fructose 6-phosphate  (cytosol)
   Genes: WP_000789986.1 or EC970010_RS26535

4. Phosphofructokinase, EC 2.7.1.11
   ATP + D-Fructose 6-phosphate → ADP + D-Fructose 1,6-bisphosphate + proton  (cytosol)
   Genes: 1005419.3.2243_23.peg or 1005419.3.4741_22.peg

5. Fructose-Bisphosphate Aldolase, EC 4.1.2.13
   D-Fructose 1,6-bisphosphate ⇌ Dihydroxyacetone phosphate + Glyceraldehyde 3-phosphate  (cytosol)
   Genes: 1005419.3.2705_4.peg or 1005419.3.3626_5.peg or 1005419.3.4254_5.peg

6. Triose-Phosphate Isomerase, EC 5.3.1.1
   Dihydroxyacetone phosphate ⇌ Glyceraldehyde 3-phosphate  (cytosol)
   Genes: 1005419.3.4744_45.peg

7. Glyceraldehyde-3-Phosphate Dehydrogenase, EC 1.2.1.12, 1.2.1.59
   Glyceraldehyde 3-phosphate + Nicotinamide adenine dinucleotide + hydrogenphosphate ⇌ 3-Phospho-D-glyceroyl phosphate + proton + Nicotinamide adenine dinucleotide - reduced  (cytosol)

8. Acylphosphatase, EC 3.6.1.7
   3-Phospho-D-glyceroyl phosphate + Water → 3-Phospho-D-glycerate + proton + hydrogenphosphate  (cytosol)
   Genes: EC970010_RS06035

9. Phosphoglycerate Kinase, EC 2.7.2.3
   3-Phospho-D-glycerate + ATP ⇌ 3-Phospho-D-glyceroyl phosphate + ADP  (cytosol)
   Genes: 1005419.3.3627_30.peg

10. Diphosphoglyceromutase, EC 5.4.2.4
   3-Phospho-D-glyceroyl phosphate ⇌ 2,3-bisphosphonato-D-glycerate(5-) + proton  (cytosol)
   Genes: EC970010_RS14950 or EC970010_RS14850

11. Phosphoglycerate Mutase, EC 5.4.2.1, 5.4.2.11, 5.4.2.12
   D-Glycerate 2-phosphate ⇌ 3-Phospho-D-glycerate  (cytosol)
   Genes: 1005419.3.4408_34.peg or 1005419.3.5231_33.peg or 1005419.3.853_33.peg

12. Fructose-Bisphosphatase, EC 3.1.3.11
   D-Fructose 1,6-bisphosphate + Water → D-Fructose 6-phosphate + hydrogenphosphate  (cytosol)
   Genes: 1005419.3.3636_10.peg or 1005419.3.4750_10.peg or 1005419.3.5073_8.peg

13. Glucose-6-Phosphate Isomerase, EC 5.3.1.9
   D-Glucose 6-phosphate ⇌ D-Fructose 6-phosphate  (cytosol)
   Genes: 1005419.3.4853_27.peg

14. phosphoglucomutase, EC 5.4.2.2
   beta D-Glucose 1-phosphate ⇌ beta-D-glucose 6-phosphate  (cytosol)
   Genes: (WP_000775783.1 or EC970010_RS10285) or (WP_000775783.1 or EC970010_RS10285)

15. Phosphoglucomutase, EC 5.4.2.2, 5.4.2.5, 5.4.2.8
   D-Glucose 1-phosphate ⇌ D-Glucose 6-phosphate  (cytosol)
   Genes: EC970010_RS04185 or (EC970010_RS10285 or WP_000775783.1)

16. Salicin 6 phosphate glucohydrolase, EC 3.2.1.86
   Water + Salicin 6-phosphate → 2-(Hydroxymethyl)phenol + beta-D-glucose 6-phosphate  (cytosol)
   Genes: EC970010_RS18855 or (EC970010_RS19930 or WP_000078748.1 or WP_000110348.1 or WP_001301828.1) or (EC970010_RS19930 or WP_000078748.1 or WP_000110348.1 or WP_001301828.1)

17. Arbutin 6-phosphate glucohydrolase, EC 3.2.1.86
   Arbutin 6-phosphate + Water → D-Glucose 6-phosphate + Hydroquinone  (cytosol)
   Genes: EC970010_RS19930 or WP_000078748.1 or WP_000110348.1 or WP_001301828.1

18. Arbutin 6-phosphate glucohydrolase, EC 3.2.1.86
   Arbutin 6-phosphate + Water → beta-D-glucose 6-phosphate + Hydroquinone  (cytosol)
   Genes: EC970010_RS18855 or (WP_001301828.1 or WP_000110348.1 or WP_000078748.1 or EC970010_RS19930) or (WP_000110348.1 or WP_001301828.1 or EC970010_RS19930 or WP_000078748.1)

19. alpha-D-Hexose 1-phosphate 1,6-phosphomutase
   alpha-D-Hexose 1-phosphate ⇌ alpha-D-Hexose 6-phosphate  (cytosol)
   Genes: WP_000775783.1 or EC970010_RS10285

20. alcohol dehydrogenase (ethanol), EC 1.1.1.1, 1.1.1.71
   Ethanol + Nicotinamide adenine dinucleotide ⇌ Acetaldehyde + proton + Nicotinamide adenine dinucleotide - reduced  (cytosol)
   Genes: (EC970010_RS23885 or EC970010_RS11045 or EC970010_RS27805 or EC970010_RS09330 or EC970010_RS02380) or (EC970010_RS09330 or EC970010_RS27805 or EC970010_RS23885 or EC970010_RS11045 or EC970010_RS02380)

21. Aldehyde Dehydrogenase (Acetaldehyde, NAD), EC 1.2.1.3, 1.2.1.5
   Acetaldehyde + Water + Nicotinamide adenine dinucleotide → Acetate + 2 proton + Nicotinamide adenine dinucleotide - reduced  (cytosol)
   Genes: WP_000115947.1 or WP_001075665.1 or WP_000048659.1 or WP_001301920.1 or WP_000153502.1

22. Acetyl Coenzyme A Synthetase, EC 6.2.1.1
   Acetate + ATP + Coenzyme A → Acetyl-CoA + AMP + Diphosphate  (cytosol)
   Genes: EC970010_RS26785 or WP_000078217.1

23. pyruvate dehydrogenase (dihydrolipoamide) reversible, EC 2.3.1.12
   S-Acetyldihydrolipoamide + Coenzyme A ⇌ Acetyl-CoA + dihydrolipoamide  (cytosol)
   Genes: EC970010_RS00970

24. pyruvate dehydrogenase (dihydrolipoamide dehydrogenase), EC 1.8.1.4
   dihydrolipoamide + Nicotinamide adenine dinucleotide → proton + lipoamide + Nicotinamide adenine dinucleotide - reduced  (cytosol)
   Genes: EC970010_RS00975 or EC970010_RS00975 or EC970010_RS02200

25. aldehyde dehydrogenase D glyceraldehyde NAD
   D-Glyceraldehyde + Water + Nicotinamide adenine dinucleotide → D-glycerate + 2 proton + Nicotinamide adenine dinucleotide - reduced  (cytosol)
   Genes: WP_001301920.1 or WP_000153502.1 or WP_000115947.1 or WP_001075665.1 or WP_000048659.1

26. 6-phospho-beta-glucosidase, EC 3.2.1.86
   6-Phospho-beta-D-glucosyl-(1,4)-D-glucose + Water → D-Glucose 6-phosphate + D-glucose  (cytosol)
   Genes: (WP_001301828.1 or WP_000110348.1 or WP_000078748.1 or EC970010_RS19930) or (WP_000078748.1 or EC970010_RS19930 or WP_001301828.1 or WP_000110348.1)

27. aldose 1-epimerase (glucose), reversible, EC 5.1.3.3
   beta D-glucose ⇌ D-glucose  (cytosol)
   Genes: (WP_001167549.1 or EC970010_RS04560) or EC970010_RS04575

28. Hexokinase (D-Glucose:ATP), EC 2.7.1.1, 2.7.1.2
   ATP + D-glucose → ADP + D-Glucose 6-phosphate + proton  (cytosol)
   Genes: EC970010_RS17260 or WP_000170346.1

29. Enolase, EC 4.2.1.11
   D-Glycerate 2-phosphate ⇌ Water + Phosphoenolpyruvate  (cytosol)
   Genes: 1005419.3.3467_3.peg

30. Pyruvate Kinase, EC 2.7.1.40
   ADP + proton + Phosphoenolpyruvate → ATP + Pyruvate  (cytosol)
   Genes: 1005419.3.2195_36.peg or 1005419.3.2390_36.peg

31. L-Lactate Dehydrogenase, EC 1.1.1.27
   L-lactate + Nicotinamide adenine dinucleotide ⇌ proton + Nicotinamide adenine dinucleotide - reduced + Pyruvate  (cytosol)
   Genes: EC970010_RS23975 or EC970010_RS23975

32. phosphoenolpyruvate synthase, EC 2.7.9.2
   ATP + Water + Pyruvate → AMP + 2 proton + Phosphoenolpyruvate + hydrogenphosphate  (cytosol)
   Genes: WP_000069325.1 or EC970010_RS12615

33. fructose-1-phosphate kinase, EC 2.7.1.56
   ATP + D-Fructose 1-phosphate → ADP + D-Fructose 1,6-bisphosphate + proton  (cytosol)
   Genes: (unknown gene and (EC970010_RS15810 or WP_000091263.1)) or (EC970010_RS04565 or WP_000053415.1)

34. Glucose-1-phosphatase, irreversible
   D-Glucose 1-phosphate + Water → D-glucose + hydrogenphosphate  (cytosol)
   Genes: EC970010_RS06680

35. glucose-1-phosphate adenylyltransferase, EC 2.7.7.27
   ATP + D-Glucose 1-phosphate + proton → ADP alpha-D-glucoside(2-) + Diphosphate  (cytosol)
   Genes: (EC970010_RS22845 or WP_000253975.1) and unknown gene

36. ATPD-glucose 6-phosphotransferase, EC 2.7.1.1
   ATP + beta D-glucose → ADP + beta-D-glucose 6-phosphate + proton  (cytosol)
   Genes: EC970010_RS17260 or WP_000170346.1

37. 3-Phospho-D-erythronate hydro-lyase
   3-Phospho-D-erythronate ⇌ Water + Phosphoenol-4-deoxy-3-tetrulosonate  (cytosol)
   Genes: WP_001255621.1 or EC970010_RS16280

38. Phosphofructokinase, EC 2.7.1.11
   ATP + D-Tagatose 6-phosphate → ADP + proton + D-Tagatose 1,6-biphosphate  (cytosol)
   Genes: (unknown gene and (EC970010_RS15810 or WP_000091263.1)) or EC970010_RS25930 or (EC970010_RS04565 or WP_000053415.1)

Genes: WP_001301828.1, WP_000110348.1, WP_000078748.1, EC970010_RS19930, EC970010_RS18855, EC970010_RS26785, WP_000078217.1, EC970010_RS06035, WP_000775783.1, EC970010_RS10285, EC970010_RS23885, EC970010_RS11045, EC970010_RS27805, EC970010_RS09330, EC970010_RS02380, WP_000115947.1, WP_001075665.1, WP_000048659.1, WP_001301920.1, WP_000153502.1, EC970010_RS14950, EC970010_RS14850, 1005419.3.3467_3.peg, 1005419.3.2705_4.peg, 1005419.3.3626_5.peg, 1005419.3.4254_5.peg, 1005419.3.3636_10.peg, 1005419.3.4750_10.peg, 1005419.3.5073_8.peg, EC970010_RS15810, WP_000091263.1, EC970010_RS04565, WP_000053415.1, EC970010_RS06680, WP_000789986.1, EC970010_RS26535, WP_001167549.1, EC970010_RS04560, EC970010_RS04575, EC970010_RS22845, WP_000253975.1, EC970010_RS17260, WP_000170346.1, EC970010_RS23975, EC970010_RS00970, EC970010_RS00975, EC970010_RS02200, WP_001255621.1, EC970010_RS16280, 1005419.3.2243_23.peg, 1005419.3.4741_22.peg, EC970010_RS25930, 1005419.3.4853_27.peg, 1005419.3.3627_30.peg, 1005419.3.4408_34.peg, 1005419.3.5231_33.peg, 1005419.3.853_33.peg, EC970010_RS04185, WP_000069325.1, EC970010_RS12615, 1005419.3.2195_36.peg, 1005419.3.2390_36.peg, 1005419.3.4744_45.peg